Pathway: Biosynthesis of cofactors - Streptococcus viridans
KEGG pathway svf01240
Organism: Streptococcus viridans (Prokaryotes > Bacteria > Bacilli > Streptococcus)
Projected from a reference pathway through KEGG orthologs, so not all of it need apply to this organism.
Class: Pathway map

[Coenzyme A biosynthesis, pantothenate => CoA (module M00120, complete in this genome)]
1. Pantothenate => D-4'-Phosphopantothenate. ATP + Pantothenate <=> ADP + D-4'-Phosphopantothenate (R03018, EC 2.7.1.33). Catalysed by type I pantothenate kinase: coaA (NCTC3166_01282).
2. D-4'-Phosphopantothenate => (R)-4'-Phosphopantothenoyl-L-cysteine. CTP + D-4'-Phosphopantothenate + L-Cysteine <=> CMP + Diphosphate + (R)-4'-Phosphopantothenoyl-L-cysteine (R04231, EC 6.3.2.5). Catalysed by phosphopantothenate---cysteine ligase (CTP): coaB (NCTC3166_01007).
3. (R)-4'-Phosphopantothenoyl-L-cysteine => Pantetheine 4'-phosphate. (R)-4'-Phosphopantothenoyl-L-cysteine <=> Pantetheine 4'-phosphate + CO2 (R03269, EC 4.1.1.36). Catalysed by phosphopantothenoylcysteine decarboxylase: coaC (NCTC3166_01006).
4. Pantetheine 4'-phosphate => Dephospho-CoA. ATP + Pantetheine 4'-phosphate <=> Diphosphate + Dephospho-CoA (R03035, EC 2.7.7.3). Catalysed by pantetheine-phosphate adenylyltransferase: coaD (NCTC3166_00564).
5. Dephospho-CoA => CoA. ATP + Dephospho-CoA <=> ADP + CoA (R00130, EC 2.7.1.24). Catalysed by dephospho-CoA kinase: coaE (NCTC3166_01443).

[C1-unit interconversion, prokaryotes (module M00140, complete in this genome)]
1. Tetrahydrofolate => 5,10-Methylenetetrahydrofolate. 5,10-Methylenetetrahydrofolate + Glycine + H2O <=> Tetrahydrofolate + L-Serine (R00945, EC 2.1.2.1). Catalysed by glycine hydroxymethyltransferase: glyA (NCTC3166_01071).
2. 5,10-Methylenetetrahydrofolate <=> 5,10-Methenyltetrahydrofolate. 5,10-Methylenetetrahydrofolate + NADP+ <=> 5,10-Methenyltetrahydrofolate + NADPH (R01220, EC 1.5.1.5). Catalysed by methylenetetrahydrofolate dehydrogenase (NADP+) / methenyltetrahydrofolate cyclohydrolase: folD (NCTC3166_00601).
3. 5,10-Methenyltetrahydrofolate <=> 10-Formyltetrahydrofolate. 5,10-Methenyltetrahydrofolate + H2O <=> 10-Formyltetrahydrofolate + H+ (R01655, EC 3.5.4.9). Catalysed by methylenetetrahydrofolate dehydrogenase (NADP+) / methenyltetrahydrofolate cyclohydrolase: folD; methenyltetrahydrofolate cyclohydrolase: fchA (NCTC3166_01639).
4. 10-Formyltetrahydrofolate => Tetrahydrofolate. Tetrahydrofolate + Formate + ATP <=> ADP + Orthophosphate + 10-Formyltetrahydrofolate (R00943, EC 6.3.4.3). Catalysed by formate--tetrahydrofolate ligase: fhs1 (NCTC3166_01008), fhs2 (NCTC3166_01640).

[De novo pyrimidine biosynthesis, glutamine (+ PRPP) => UMP (module M00051, partly present)]
1. L-Glutamine => Carbamoyl phosphate. 2 ATP + L-Glutamine + HCO3- + H2O <=> 2 ADP + Orthophosphate + L-Glutamate + Carbamoyl phosphate (R00575, EC 6.3.5.5). Catalysed by carbamoyl-phosphate synthase large subunit: carB2 (NCTC3166_01145); carbamoyl-phosphate synthase small subunit: carA (NCTC3166_01146).
2. Carbamoyl phosphate => N-Carbamoyl-L-aspartate. Carbamoyl phosphate + L-Aspartate <=> Orthophosphate + N-Carbamoyl-L-aspartate (R01397, EC 2.1.3.2). Catalysed by aspartate carbamoyltransferase catalytic subunit: pyrB (NCTC3166_01147).
3. N-Carbamoyl-L-aspartate => (S)-Dihydroorotate. (S)-Dihydroorotate + H2O <=> N-Carbamoyl-L-aspartate (R01993, EC 3.5.2.3). Catalysed by dihydroorotase: pyrC (NCTC3166_00959).
4. (S)-Dihydroorotate => Orotate. (S)-Dihydroorotate + Fumarate <=> Orotate + Succinate (R01867, EC 1.3.98.1). Catalysed by dihydroorotate dehydrogenase (fumarate): pyrA (NCTC3166_01667). Alternatively: (S)-Dihydroorotate + NAD+ <=> Orotate + H+ + NADH (R01869, EC 1.3.1.14). Catalysed by dihydroorotate dehydrogenase electron transfer subunit: pyrK (NCTC3166_00951); dihydroorotate dehydrogenase (NAD+) catalytic subunit: pyrD (NCTC3166_00952).
5. Orotate + 5-Phospho-alpha-D-ribose 1-diphosphate => Orotidine 5'-phosphate. Orotidine 5'-phosphate + Diphosphate <=> Orotate + 5-Phospho-alpha-D-ribose 1-diphosphate (R01870, EC 2.4.2.10). Catalysed by orotate phosphoribosyltransferase: pyrE (NCTC3166_00954).
6. Orotidine 5'-phosphate => UMP. Orotidine 5'-phosphate <=> UMP + CO2 (R00965, EC 4.1.1.23). Catalysed by orotidine-5'-phosphate decarboxylase: pyrF (NCTC3166_00953).

[Pimeloyl-ACP biosynthesis, BioC-BioH pathway, malonyl-ACP => pimeloyl-ACP (module M00572, partly present)]
1. Malonyl-[acyl-carrier protein] => Malonyl-[acp] methyl ester. Reaction R09543. No gene is listed for this step.
2. Malonyl-[acp] methyl ester => 3-Ketoglutaryl-[acp] methyl ester. Malonyl-[acp] methyl ester + Malonyl-[acyl-carrier protein] <=> 3-Ketoglutaryl-[acp] methyl ester + CO2 + Acyl-carrier protein (R10115, EC 2.3.1.179). Catalysed by 3-oxoacyl-[acyl-carrier-protein] synthase II: fabF (NCTC3166_00450).
3. 3-Ketoglutaryl-[acp] methyl ester => 3-Hydroxyglutaryl-[acp] methyl ester. 3-Ketoglutaryl-[acp] methyl ester + NADPH + H+ <=> 3-Hydroxyglutaryl-[acp] methyl ester + NADP+ (R10116, EC 1.1.1.100). Catalysed by 3-oxoacyl-[acyl-carrier protein] reductase: fabG (NCTC3166_00449), cpnA (NCTC3166_00639).
4. 3-Hydroxyglutaryl-[acp] methyl ester => Enoylglutaryl-[acp] methyl ester. 3-Hydroxyglutaryl-[acp] methyl ester <=> Enoylglutaryl-[acp] methyl ester + H2O (R10117, EC 4.2.1.59). Catalysed by 3-hydroxyacyl-[acyl-carrier-protein] dehydratase: fabZ (NCTC3166_00452).
5. Enoylglutaryl-[acp] methyl ester => Glutaryl-[acp] methyl ester. Reaction R10118. No gene is listed for this step.
6. Glutaryl-[acp] methyl ester => 3-Ketopimeloyl-[acp] methyl ester. Glutaryl-[acp] methyl ester + Malonyl-[acyl-carrier protein] <=> 3-Ketopimeloyl-[acp] methyl ester + CO2 + Acyl-carrier protein (R10119, EC 2.3.1.179). Catalysed by 3-oxoacyl-[acyl-carrier-protein] synthase II: fabF.
7. 3-Ketopimeloyl-[acp] methyl ester => 3-Hydroxypimeloyl-[acp] methyl ester. 3-Ketopimeloyl-[acp] methyl ester + NADPH + H+ <=> 3-Hydroxypimeloyl-[acp] methyl ester + NADP+ (R10120, EC 1.1.1.100). Catalysed by 3-oxoacyl-[acyl-carrier protein] reductase: fabG, cpnA.
8. 3-Hydroxypimeloyl-[acp] methyl ester => Enoylpimeloyl-[acp] methyl ester. 3-Hydroxypimeloyl-[acp] methyl ester <=> Enoylpimeloyl-[acp] methyl ester + H2O (R10121, EC 4.2.1.59). Catalysed by 3-hydroxyacyl-[acyl-carrier-protein] dehydratase: fabZ.
9. Enoylpimeloyl-[acp] methyl ester => Pimeloyl-[acyl-carrier protein] methyl ester. Reaction R10122. No gene is listed for this step.
10. Pimeloyl-[acyl-carrier protein] methyl ester => Pimeloyl-[acyl-carrier protein]. Reaction R09725. No gene is listed for this step.

[Adenine ribonucleotide biosynthesis, IMP => ADP,ATP (module M00049, partly present)]
1. IMP => N6-(1,2-Dicarboxyethyl)-AMP. GTP + IMP + L-Aspartate <=> GDP + Orthophosphate + N6-(1,2-Dicarboxyethyl)-AMP (R01135, EC 6.3.4.4). Catalysed by adenylosuccinate synthase: purA (NCTC3166_01846).
2. N6-(1,2-Dicarboxyethyl)-AMP => AMP. N6-(1,2-Dicarboxyethyl)-AMP <=> Fumarate + AMP (R01083, EC 4.3.2.2). Catalysed by adenylosuccinate lyase: purB (NCTC3166_00061).
3. AMP => ADP. ATP + AMP <=> 2 ADP (R00127, EC 2.7.4.3). Catalysed by adenylate kinase: adk (NCTC3166_00152).
4. ADP => ATP. Reaction R00331. No gene is listed for this step.

[Further reactions]
L-Glutamate => L-Glutamyl-tRNA(Glu). tRNA(Glu) + L-Glutamate + ATP <=> L-Glutamyl-tRNA(Glu) + Diphosphate + AMP (R05578, EC 6.1.1.24). Catalysed by nondiscriminating glutamyl-tRNA synthetase: gltX (NCTC3166_01812).
5-Amino-6-(5'-phospho-D-ribitylamino)uracil => 5-Amino-6-(1-D-ribitylamino)uracil. 5-Amino-6-(5'-phospho-D-ribitylamino)uracil + H2O <=> 5-Amino-6-(1-D-ribitylamino)uracil + Orthophosphate (R07280, EC 3.1.3.104). Catalysed by 5-amino-6-(5-phospho-D-ribitylamino)uracil phosphatase: yidA_1 (NCTC3166_00463).
Riboflavin => FMN. ATP + Riboflavin <=> ADP + FMN (R00549, EC 2.7.1.26). Catalysed by riboflavin kinase / FMN adenylyltransferase: ribF (NCTC3166_00796).
FMN => FAD. ATP + FMN <=> Diphosphate + FAD (R00161, EC 2.7.7.2). Catalysed by riboflavin kinase / FMN adenylyltransferase: ribF.
Adenylyl-[sulfur-carrier protein] => Thiocarboxy-[sulfur-carrier protein]. [Enzyme]-S-sulfanylcysteine + Adenylyl-[sulfur-carrier protein] + Reduced acceptor <=> AMP + Thiocarboxy-[sulfur-carrier protein] + [Enzyme]-cysteine + Acceptor (R07461, EC 2.8.1.4). Catalysed by tRNA uracil 4-sulfurtransferase: thiI (NCTC3166_00891).
Nicotinate D-ribonucleotide => Deamino-NAD+. ATP + Nicotinate D-ribonucleotide <=> Diphosphate + Deamino-NAD+ (R03005, EC 2.7.7.18). Catalysed by nicotinate-nucleotide adenylyltransferase: nadD (NCTC3166_01587).
Deamino-NAD+ => NAD+. ATP + Deamino-NAD+ + Ammonia <=> AMP + Diphosphate + NAD+ (R00189, EC 6.3.1.5). Catalysed by NAD+ synthase: nadE (NCTC3166_00500).
D-Fructose 6-phosphate => D-Mannose 6-phosphate. D-Mannose 6-phosphate <=> D-Fructose 6-phosphate (R00772, EC 5.3.1.8). Catalysed by mannose-6-phosphate isomerase: manA (NCTC3166_01610).
7,8-Dihydroneopterin => 6-(Hydroxymethyl)-7,8-dihydropterin. 7,8-Dihydroneopterin <=> Glycolaldehyde + 6-(Hydroxymethyl)-7,8-dihydropterin (R03504, EC 4.1.2.25). Catalysed by dihydroneopterin aldolase / 2-amino-4-hydroxy-6-hydroxymethyldihydropteridine diphosphokinase: folK (NCTC3166_00229).
6-(Hydroxymethyl)-7,8-dihydropterin => Dihydropteroate. 6-(Hydroxymethyl)-7,8-dihydropterin + 4-Aminobenzoate <=> Dihydropteroate + H2O (R03066, EC 2.5.1.15). Catalysed by dihydropteroate synthase: folP (NCTC3166_00226).
6-Hydroxymethyl-7,8-dihydropterin diphosphate => Dihydropteroate. 6-Hydroxymethyl-7,8-dihydropterin diphosphate + 4-Aminobenzoate <=> Diphosphate + Dihydropteroate (R03067, EC 2.5.1.15). Catalysed by dihydropteroate synthase: folP.
Dihydropteroate => Dihydrofolate. ATP + Dihydropteroate + L-Glutamate <=> ADP + Orthophosphate + Dihydrofolate (R02237, EC 6.3.2.12, 6.3.2.17). Catalysed by dihydrofolate synthase / folylpolyglutamate synthase: fgs_1 (NCTC3166_00227), fgs_2 (NCTC3166_01896).
Dihydrofolate <=> Tetrahydrofolate. Tetrahydrofolate + NAD+ <=> Dihydrofolate + NADH + H+ (R00936, EC 1.5.1.3). Catalysed by dihydrofolate reductase: dfrA (NCTC3166_01116).
Dihydrofolate <=> Tetrahydrofolate. Tetrahydrofolate + NADP+ <=> Dihydrofolate + NADPH + H+ (R00939, EC 1.5.1.3). Catalysed by dihydrofolate reductase: dfrA.
D-Glucose 1-phosphate => UDP-glucose. UTP + D-Glucose 1-phosphate <=> Diphosphate + UDP-glucose (R00289, EC 2.7.7.9). Catalysed by UTP--glucose-1-phosphate uridylyltransferase: galU (NCTC3166_01832).
Thiamine => Thiamin diphosphate. ATP + Thiamine <=> AMP + Thiamin diphosphate (R00619, EC 2.7.6.2). Catalysed by thiamine pyrophosphokinase: thiN (NCTC3166_01778).
L-Valine <=> 3-Methyl-2-oxobutanoic acid. L-Valine + 2-Oxoglutarate <=> 3-Methyl-2-oxobutanoic acid + L-Glutamate (R01214, EC 2.6.1.42). Catalysed by branched-chain amino acid aminotransferase: ilvE (NCTC3166_00981).
UMP <=> UDP. ATP + UMP <=> ADP + UDP (R00158, EC 2.7.4.22). Catalysed by uridylate kinase: pyrH (NCTC3166_01457).
Chorismate => 4-Amino-4-deoxychorismate. Chorismate + L-Glutamine <=> 4-Amino-4-deoxychorismate + L-Glutamate (R01716, EC 2.6.1.85). Catalysed by para-aminobenzoate synthetase / 4-amino-4-deoxychorismate lyase: pabB (NCTC3166_01650).
4-Amino-4-deoxychorismate => 4-Aminobenzoate. 4-Amino-4-deoxychorismate <=> 4-Aminobenzoate + Pyruvate (R05553, EC 4.1.3.38). Catalysed by para-aminobenzoate synthetase / 4-amino-4-deoxychorismate lyase: pabB.
Phylloquinone => Phylloquinol. Phylloquinone + NADH + H+ <=> Phylloquinol + NAD+ (R03816, EC 1.6.5.2). Catalysed by NAD(P)H dehydrogenase (quinone): NCTC3166_01156.
GTP => 7,8-Dihydroneopterin 3'-triphosphate. GTP + H2O <=> 7,8-Dihydroneopterin 3'-triphosphate + Formate (R00424, EC 3.5.4.16). Catalysed by GTP cyclohydrolase IA: folE (NCTC3166_00228).
Menaquinone => Menaquinol. Menaquinone + H+ + NADH <=> Menaquinol + NAD+ (R02964, EC 1.6.5.2). Catalysed by NAD(P)H dehydrogenase (quinone): NCTC3166_01156.
NAD+ => NADP+. ATP + NAD+ <=> ADP + NADP+ (R00104, EC 2.7.1.23). Catalysed by NAD+ kinase: ppnK1 (NCTC3166_00999).
Dihydrofolate <=> Folate. Dihydrofolate + NAD+ <=> Folate + NADH + H+ (R02235, EC 1.5.1.3). Catalysed by dihydrofolate reductase: dfrA.
Folate => Tetrahydrofolate. Tetrahydrofolate + 2 NAD+ <=> Folate + 2 NADH + 2 H+ (R00937, EC 1.5.1.3). Catalysed by dihydrofolate reductase: dfrA.
Tetrahydrofolate <=> THF-L-glutamate. ATP + Tetrahydrofolate + L-Glutamate <=> ADP + Orthophosphate + THF-L-glutamate (R00942, EC 6.3.2.17). Catalysed by dihydrofolate synthase / folylpolyglutamate synthase: fgs_1, fgs_2.
Folate => Tetrahydrofolate. Tetrahydrofolate + 2 NADP+ <=> Folate + 2 NADPH + 2 H+ (R00940, EC 1.5.1.3). Catalysed by dihydrofolate reductase: dfrA.
Dihydrofolate <=> Folate. Dihydrofolate + NADP+ <=> Folate + NADPH + H+ (R02236, EC 1.5.1.3). Catalysed by dihydrofolate reductase: dfrA.
Enzyme N6-(dihydrolipoyl)lysine <=> Enzyme N6-(lipoyl)lysine. Enzyme N6-(dihydrolipoyl)lysine + NAD+ <=> Enzyme N6-(lipoyl)lysine + NADH + H+ (R07618, EC 1.8.1.4). Catalysed by dihydrolipoyl dehydrogenase: acoL (NCTC3166_01032).
Pyridoxal <=> Pyridoxal phosphate. ATP + Pyridoxal <=> ADP + Pyridoxal phosphate (R00174, EC 2.7.1.35). Catalysed by pyridoxine kinase: thiD2 (NCTC3166_00362).
L-Methionine => S-Adenosyl-L-methionine. Orthophosphate + Diphosphate + S-Adenosyl-L-methionine <=> ATP + L-Methionine + H2O (R00177, EC 2.5.1.6). Catalysed by S-adenosylmethionine synthetase: metK (NCTC3166_01231).
Nicotinate => Nicotinate D-ribonucleotide. Nicotinate D-ribonucleotide + Diphosphate + ADP + Orthophosphate <=> Nicotinate + 5-Phospho-alpha-D-ribose 1-diphosphate + ATP + H2O + H+ (R01724, EC 6.3.4.21). Catalysed by nicotinate phosphoribosyltransferase: NCTC3166_00499.
Pyridoxine <=> Pyridoxine phosphate. ATP + Pyridoxine <=> ADP + Pyridoxine phosphate (R01909, EC 2.7.1.35). Catalysed by pyridoxine kinase: thiD2.
L-Cysteine => [Enzyme]-S-sulfanylcysteine. [Enzyme]-cysteine + L-Cysteine <=> [Enzyme]-S-sulfanylcysteine + L-Alanine (R07460, EC 2.8.1.7). Catalysed by cysteine desulfurase: iscS2 (NCTC3166_00890), iscS (NCTC3166_00995).
Octanoic acid => [Lipoyl-carrier protein E2]-N6-octanoyl-L-lysine. ATP + Octanoic acid + Lipoyl-carrier protein E2 <=> [Lipoyl-carrier protein E2]-N6-octanoyl-L-lysine + AMP + Diphosphate (R12429, EC 6.3.1.20). Catalysed by lipoate---protein ligase: lplA (NCTC3166_01033).
7,8-Dihydrobiopterin => Tetrahydrobiopterin. Tetrahydrobiopterin + NADP+ <=> 7,8-Dihydrobiopterin + NADPH + H+ (R11765, EC 1.5.1.3). Catalysed by dihydrofolate reductase: dfrA.
THF-polyglutamate <=> THF-polyglutamate. ATP + THF-polyglutamate(n) + L-Glutamate <=> ADP + Orthophosphate + THF-polyglutamate(n+1) (R04241, EC 6.3.2.17). Catalysed by dihydrofolate synthase / folylpolyglutamate synthase: fgs_1, fgs_2.

[Modules complete in this genome]
C1-unit interconversion, prokaryotes (M00140)
Coenzyme A biosynthesis, pantothenate => CoA (M00120)
